Thiamine metabolism in an organism that the file does not name
Subsystem of ecModel (Yeast-Species-GEMs, ec_yHMPu5000034710_Kluyveromyces_dobzhanskii_GEM), a genome-scale metabolic model of an organism that the file does not name. It holds 13 reactions and 9 genes.

1. acid phosphatase (secreted) (r_0116), EC 3.1.3.2
   FMN + H2O => phosphate + riboflavin  (extracellular)
   Genes: A0A0A8L431_9SACH or A0A0A8L1G5_9SACH or A0A0A8LE06_9SACH

2. hydroxyethylthiazole kinase (r_0556), EC 2.5.1.3, 2.7.1.50
   5-(2-hydroxyethyl)-4-methylthiazole + ATP => 4-methyl-5-(2-phosphonooxyethyl)thiazole + ADP + H+  (cytoplasm)
   Genes: A0A0A8L1V4_9SACH

3. thiamine-phosphate diphosphorylase (r_1036), EC 2.5.1.3, 2.7.1.50
   4-amino-2-methyl-5-diphosphomethylpyrimidine + 4-methyl-5-(2-phosphonooxyethyl)thiazole + H+ => diphosphate + TMP  (cytoplasm)
   Genes: A0A0A8L1V4_9SACH

4. hydroxymethylpyrimidine kinase (ATP) (r_0561), EC 2.7.1.49, 2.7.4.7
   4-amino-5-hydroxymethyl-2-methylpyrimidine + ATP => 4-amino-2-methyl-5-phosphomethylpyrimidine + ADP + H+  (cytoplasm)
   Genes: A0A0A8LAM6_9SACH

5. phosphomethylpyrimidine kinase (r_0903), EC 2.7.1.49, 2.7.4.7
   4-amino-2-methyl-5-phosphomethylpyrimidine + ATP => 4-amino-2-methyl-5-diphosphomethylpyrimidine + ADP  (cytoplasm)
   Genes: A0A0A8LAM6_9SACH

6. thiamin diphosphatase (r_1032), EC 3.1.3.2
   2 H2O + TDP => H+ + 2 phosphate + thiamine  (extracellular)
   Genes: A0A0A8L431_9SACH or A0A0A8L1G5_9SACH or A0A0A8LE06_9SACH

7. thiamin phosphatase (r_1033), EC 3.1.3.2
   H2O + TMP => phosphate + thiamine  (extracellular)
   Genes: A0A0A8L431_9SACH or A0A0A8L1G5_9SACH or A0A0A8LE06_9SACH

8. adenylate kinase (arm) (arm_r_0148)
   AMP + ATP => pmet_r_0148  (cytoplasm)
   Genes: A0A0A8L4N3_9SACH or A0A0A8LCV0_9SACH

9. adenylate kinase (No1) (r_0148No1)
   pmet_r_0148 + 5.5556e-06 prot_A0A0A8L4N3 => 2 ADP  (cytoplasm)
   Genes: A0A0A8L4N3_9SACH

10. adenylate kinase (No2) (r_0148No2)
   pmet_r_0148 + 5.5556e-06 prot_A0A0A8LCV0 => 2 ADP  (cytoplasm)
   Genes: A0A0A8LCV0_9SACH

11. alkaline phosphatase (dihydroneopterin) (No1) (r_0188No1)
   7,8-dihydroneopterin 3'-triphosphate + 3 H2O + 1.2346e-07 prot_A0A0A8L2X3 => 7,8-dihydroneopterin + 2 H+ + 3 phosphate  (cytoplasm)
   Genes: A0A0A8L2X3_9SACH

12. thiamine diphosphokinase (No1) (r_1034No1)
   ATP + thiamine + 0.0040258 prot_A0A0A8L823 => AMP + H+ + TDP  (cytoplasm)
   Genes: A0A0A8L823_9SACH

13. thiamine-diphosphate kinase (No1) (r_1035No1)
   ATP + TDP + 0.0040258 prot_A0A0A8L823 => ADP + thiamine(1+) triphosphate(4-)  (cytoplasm)
   Genes: A0A0A8L823_9SACH

Genes: A0A0A8L431_9SACH, A0A0A8L1G5_9SACH, A0A0A8LE06_9SACH, A0A0A8L1V4_9SACH, A0A0A8LAM6_9SACH, A0A0A8L4N3_9SACH, A0A0A8LCV0_9SACH, A0A0A8L2X3_9SACH, A0A0A8L823_9SACH